# De Novo Triacylglycerol Biosynthesis TG(24:1(15Z)/22:6(4Z,7Z,10Z,13Z,16Z,19Z)/20:2(11Z,14Z)) (SMP0145735)

Organism: Mus musculus
Category: Metabolite Pathway / Metabolic

## Reactions among these elements
1. Dihydroxyacetone phosphate + NADH => Glycerol 3-phosphate + NAD; enzyme: Glycerol-3-phosphate dehydrogenase [NAD(+)], cytoplasmic (Gpd1)
2. Nervonoyl-CoA + Glycerol 3-phosphate => Coenzyme A + LysoPA(24:1(15Z)/0:0); enzyme: Glycerol-3-phosphate acyltransferase (Gpam)
3. LysoPA(24:1(15Z)/0:0) + Docosahexaenoyl-CoA => Coenzyme A + PA(24:1(15Z)/22:6(4Z,7Z,10Z,13Z,16Z,19Z)); enzyme: 1-Acyl-sn-glycerol-3-phosphate acyltransferase
4. PA(24:1(15Z)/22:6(4Z,7Z,10Z,13Z,16Z,19Z)) + Water => DG(24:1(15Z)/22:6(4Z,7Z,10Z,13Z,16Z,19Z)/0:0) + Phosphate; enzyme: Phosphatidate phosphatase
5. DG(24:1(15Z)/22:6(4Z,7Z,10Z,13Z,16Z,19Z)/0:0) + Eicosadienoyl-CoA => TG(24:1(15Z)/22:6(4Z,7Z,10Z,13Z,16Z,19Z)/20:2(11Z,14Z)) + Coenzyme A; enzyme: Diacylglycerol O-acyltransferase

## Proteins
Glycerol-3-phosphate dehydrogenase [NAD(+)], cytoplasmic (Gpd1, P13707)

## Metabolites
Coenzyme A; DG(24:1(15Z)/22:6(4Z,7Z,10Z,13Z,16Z,19Z)/0:0); Dihydroxyacetone phosphate; Docosahexaenoyl-CoA; Eicosadienoyl-CoA; Glycerol 3-phosphate; Hydrogen Ion; LysoPA(24:1(15Z)/0:0); NAD; NADH; Nervonoyl-CoA; PA(24:1(15Z)/22:6(4Z,7Z,10Z,13Z,16Z,19Z)); Phosphate; TG(24:1(15Z)/22:6(4Z,7Z,10Z,13Z,16Z,19Z)/20:2(11Z,14Z)); Water

## Summary
A triglyceride (TG, triacylglycerol, TAG, or triacylglyceride) is an ester derived from glycerol and three fatty acids. Triglycerides are the main constituents of body fat in humans and other animals, as well as vegetable fat. They are also present in the blood to enable the bidirectional transference of adipose fat and blood glucose from the liver, and are a major component of human skin oils. (Wikipedia) De novo biosynthesis of triglycerides is also known as the phosphatidic acid pathway, and it is mainly associated with the liver and adipose tissue. All membrane-localized enzymes are coloured dark green in the image. First, dihydroxyacetone phosphate (or glycerone phosphate) from glycolysis is used by the cytosolic enzyme glycerol-3-phosphate dehydrogenase [NAD(+)] to synthesize sn-glycerol 3-phosphate. Second, the mitochondrial outer membrane enzyme glycerol-3-phosphate acyltransferase esterifies an acyl-group to the sn-1 position of sn-glycerol 3-phosphate to form 1-acyl-sn-glycerol 3-phosphate (lysophosphatidic acid or LPA). The next three steps are localized to the endoplasmic reticulum membrane. The enzyme 1-acyl-sn-glycerol-3-phosphate acyltransferase converts LPA into phosphatidic acid (1,2-diacyl-sn-glycerol 3-phosphate) by esterifying an acyl-group to the sn-2 position of the glycerol backbone. Next, magnesium-dependent phosphatidate phosphatase catalyzes the conversion of phosphatidic acid into diacylglycerol. Last, the enzyme diacylglycerol O-acyltransferase synthesizes triacylglycerol from diacylglycerol and a fatty acyl-CoA.

## References
PMID 3027100, PMID 3755721, PMID 3015943, PMID 1721057, PMID 16682971, PMID 16141072, PMID 9299423, PMID 14656967, PMID 15367102, PMID 11792863, PMID 11138012, PMID 9789033